HepG2_ecModel_batch_MEM (SysBioChalmers/EnzymeConstrained_humanModels): Transport (part 61 of 70)
Organism: an organism or community that the file does not name
16366 reactions and 2060 genes.
The model file names no subsystems; reactions are grouped by the subsystem or pathway that their identifiers have in BiGG, VMH, KEGG or MetaCyc, so a group may be only a fragment of its pathway.

- 1.41723e-06 prot_P51659 [extracellular] + pmet_HMR_6484 [mitochondria] → 9-carboxy-alpha-chromanol [mitochondria] + acetyl-CoA [mitochondria] + AMP [mitochondria] + H2O2 [mitochondria] + NADH [mitochondria] + PPi [mitochondria]. (No10), no gene assigned.
- 1.87688e-05 prot_P55084 [extracellular] + pmet_HMR_6484 [mitochondria] → 9-carboxy-alpha-chromanol [mitochondria] + acetyl-CoA [mitochondria] + AMP [mitochondria] + H2O2 [mitochondria] + NADH [mitochondria] + PPi [mitochondria]. (No11), no gene assigned.
- 1.52877e-07 prot_Q16836 [extracellular] + pmet_HMR_6484 [mitochondria] → 9-carboxy-alpha-chromanol [mitochondria] + acetyl-CoA [mitochondria] + AMP [mitochondria] + H2O2 [mitochondria] + NADH [mitochondria] + PPi [mitochondria]. (No12), no gene assigned.
- 0.00957854 prot_O14975 [extracellular] + pmet_HMR_6484 [mitochondria] → 9-carboxy-alpha-chromanol [mitochondria] + acetyl-CoA [mitochondria] + AMP [mitochondria] + H2O2 [mitochondria] + NADH [mitochondria] + PPi [mitochondria]. (No13), no gene assigned.
- 12.8601 prot_Q15067 [extracellular] + pmet_HMR_6484 [mitochondria] → 9-carboxy-alpha-chromanol [mitochondria] + acetyl-CoA [mitochondria] + AMP [mitochondria] + H2O2 [mitochondria] + NADH [mitochondria] + PPi [mitochondria]. (No16), no gene assigned.
- 1.87688e-05 prot_P42765 [extracellular] + pmet_HMR_6484 [mitochondria] → 9-carboxy-alpha-chromanol [mitochondria] + acetyl-CoA [mitochondria] + AMP [mitochondria] + H2O2 [mitochondria] + NADH [mitochondria] + PPi [mitochondria]. (No19), no gene assigned.
- 8.41751e-07 prot_Q86TX2 [extracellular] + pmet_HMR_6484 [mitochondria] → 9-carboxy-alpha-chromanol [mitochondria] + acetyl-CoA [mitochondria] + AMP [mitochondria] + H2O2 [mitochondria] + NADH [mitochondria] + PPi [mitochondria]. (No21), no gene assigned.
- 1.87688e-05 prot_P09110 [extracellular] + pmet_HMR_6486 [mitochondria] → 7-carboxy-alpha-chromanol [mitochondria] + AMP [mitochondria] + H2O2 [mitochondria] + NADH [mitochondria] + PPi [mitochondria] + propanoyl-CoA [mitochondria]. (No1), no gene assigned.
- 1.52877e-07 prot_Q99714 [extracellular] + pmet_HMR_6486 [mitochondria] → 7-carboxy-alpha-chromanol [mitochondria] + AMP [mitochondria] + H2O2 [mitochondria] + NADH [mitochondria] + PPi [mitochondria] + propanoyl-CoA [mitochondria]. (No2), no gene assigned.
- 2.38368e-06 prot_P40939 [extracellular] + pmet_HMR_6486 [mitochondria] → 7-carboxy-alpha-chromanol [mitochondria] + AMP [mitochondria] + H2O2 [mitochondria] + NADH [mitochondria] + PPi [mitochondria] + propanoyl-CoA [mitochondria]. (No3), no gene assigned.
- 12.8601 prot_O15254 [extracellular] + pmet_HMR_6486 [mitochondria] → 7-carboxy-alpha-chromanol [mitochondria] + AMP [mitochondria] + H2O2 [mitochondria] + NADH [mitochondria] + PPi [mitochondria] + propanoyl-CoA [mitochondria]. (No4), no gene assigned.
- 8.41751e-07 prot_O00154 [extracellular] + pmet_HMR_6486 [mitochondria] → 7-carboxy-alpha-chromanol [mitochondria] + AMP [mitochondria] + H2O2 [mitochondria] + NADH [mitochondria] + PPi [mitochondria] + propanoyl-CoA [mitochondria]. (No5), no gene assigned.
- 8.41751e-07 prot_P49753 [extracellular] + pmet_HMR_6486 [mitochondria] → 7-carboxy-alpha-chromanol [mitochondria] + AMP [mitochondria] + H2O2 [mitochondria] + NADH [mitochondria] + PPi [mitochondria] + propanoyl-CoA [mitochondria]. (No7), no gene assigned.
- 4.90167e-08 prot_P30084 [extracellular] + pmet_HMR_6486 [mitochondria] → 7-carboxy-alpha-chromanol [mitochondria] + AMP [mitochondria] + H2O2 [mitochondria] + NADH [mitochondria] + PPi [mitochondria] + propanoyl-CoA [mitochondria]. (No8), no gene assigned.
- 1.41723e-06 prot_P51659 [extracellular] + pmet_HMR_6486 [mitochondria] → 7-carboxy-alpha-chromanol [mitochondria] + AMP [mitochondria] + H2O2 [mitochondria] + NADH [mitochondria] + PPi [mitochondria] + propanoyl-CoA [mitochondria]. (No10), no gene assigned.
- 1.87688e-05 prot_P55084 [extracellular] + pmet_HMR_6486 [mitochondria] → 7-carboxy-alpha-chromanol [mitochondria] + AMP [mitochondria] + H2O2 [mitochondria] + NADH [mitochondria] + PPi [mitochondria] + propanoyl-CoA [mitochondria]. (No11), no gene assigned.
- 1.52877e-07 prot_Q16836 [extracellular] + pmet_HMR_6486 [mitochondria] → 7-carboxy-alpha-chromanol [mitochondria] + AMP [mitochondria] + H2O2 [mitochondria] + NADH [mitochondria] + PPi [mitochondria] + propanoyl-CoA [mitochondria]. (No12), no gene assigned.
- 0.00957854 prot_O14975 [extracellular] + pmet_HMR_6486 [mitochondria] → 7-carboxy-alpha-chromanol [mitochondria] + AMP [mitochondria] + H2O2 [mitochondria] + NADH [mitochondria] + PPi [mitochondria] + propanoyl-CoA [mitochondria]. (No13), no gene assigned.
- 12.8601 prot_Q15067 [extracellular] + pmet_HMR_6486 [mitochondria] → 7-carboxy-alpha-chromanol [mitochondria] + AMP [mitochondria] + H2O2 [mitochondria] + NADH [mitochondria] + PPi [mitochondria] + propanoyl-CoA [mitochondria]. (No16), no gene assigned.
- 1.87688e-05 prot_P42765 [extracellular] + pmet_HMR_6486 [mitochondria] → 7-carboxy-alpha-chromanol [mitochondria] + AMP [mitochondria] + H2O2 [mitochondria] + NADH [mitochondria] + PPi [mitochondria] + propanoyl-CoA [mitochondria]. (No19), no gene assigned.
- 8.41751e-07 prot_Q86TX2 [extracellular] + pmet_HMR_6486 [mitochondria] → 7-carboxy-alpha-chromanol [mitochondria] + AMP [mitochondria] + H2O2 [mitochondria] + NADH [mitochondria] + PPi [mitochondria] + propanoyl-CoA [mitochondria]. (No21), no gene assigned.
- 2.17865e-05 prot_P20815 [extracellular] + pmet_HMR_6992 [cytosol] → benzo[a]pyrene-9,10-oxide [cytosol] + H2O [cytosol] + NADP+ [cytosol]. (No1), no gene assigned.
- 2.17865e-05 prot_P04798 [extracellular] + pmet_HMR_6992 [cytosol] → benzo[a]pyrene-9,10-oxide [cytosol] + H2O [cytosol] + NADP+ [cytosol]. (No2), no gene assigned.
- 2.17865e-05 prot_P24462 [extracellular] + pmet_HMR_6992 [cytosol] → benzo[a]pyrene-9,10-oxide [cytosol] + H2O [cytosol] + NADP+ [cytosol]. (No3), no gene assigned.
- 2.17865e-05 prot_P20815 [extracellular] + pmet_HMR_6993 [cytosol] → benzo[a]pyrene-7,8-oxide [cytosol] + H2O [cytosol] + NADP+ [cytosol]. (No1), no gene assigned.
- 2.17865e-05 prot_P04798 [extracellular] + pmet_HMR_6993 [cytosol] → benzo[a]pyrene-7,8-oxide [cytosol] + H2O [cytosol] + NADP+ [cytosol]. (No2), no gene assigned.
- 2.17865e-05 prot_P24462 [extracellular] + pmet_HMR_6993 [cytosol] → benzo[a]pyrene-7,8-oxide [cytosol] + H2O [cytosol] + NADP+ [cytosol]. (No3), no gene assigned.
- 2.17865e-05 prot_P20815 [extracellular] + pmet_HMR_6994 [cytosol] → benzo[a]pyrene-4,5-oxide [cytosol] + H2O [cytosol] + NADP+ [cytosol]. (No1), no gene assigned.
- 2.17865e-05 prot_P04798 [extracellular] + pmet_HMR_6994 [cytosol] → benzo[a]pyrene-4,5-oxide [cytosol] + H2O [cytosol] + NADP+ [cytosol]. (No2), no gene assigned.
- 2.17865e-05 prot_P24462 [extracellular] + pmet_HMR_6994 [cytosol] → benzo[a]pyrene-4,5-oxide [cytosol] + H2O [cytosol] + NADP+ [cytosol]. (No3), no gene assigned.
- 2.17865e-05 prot_P20815 [extracellular] + pmet_HMR_6999 [cytosol] → benzo[a]pyrene-7,8-dihydrodiol-9,10-oxide [cytosol] + H2O [cytosol] + NADP+ [cytosol]. (No1), no gene assigned.
- 2.17865e-05 prot_P04798 [extracellular] + pmet_HMR_6999 [cytosol] → benzo[a]pyrene-7,8-dihydrodiol-9,10-oxide [cytosol] + H2O [cytosol] + NADP+ [cytosol]. (No2), no gene assigned.
- 2.17865e-05 prot_P24462 [extracellular] + pmet_HMR_6999 [cytosol] → benzo[a]pyrene-7,8-dihydrodiol-9,10-oxide [cytosol] + H2O [cytosol] + NADP+ [cytosol]. (No3), no gene assigned.
- 2.17865e-05 prot_P20815 [extracellular] + pmet_HMR_7000 [cytosol] → 9-hydroxybenzo[a]pyrene-4,5-oxide [cytosol] + H2O [cytosol] + NADP+ [cytosol]. (No1), no gene assigned.
- 2.17865e-05 prot_P04798 [extracellular] + pmet_HMR_7000 [cytosol] → 9-hydroxybenzo[a]pyrene-4,5-oxide [cytosol] + H2O [cytosol] + NADP+ [cytosol]. (No2), no gene assigned.
- 2.17865e-05 prot_P24462 [extracellular] + pmet_HMR_7000 [cytosol] → 9-hydroxybenzo[a]pyrene-4,5-oxide [cytosol] + H2O [cytosol] + NADP+ [cytosol]. (No3), no gene assigned.
- 2.17865e-05 prot_P20815 [extracellular] + pmet_HMR_7001 [cytosol] → (1R,2S)-naphthalene 1,2-oxide [cytosol] + H2O [cytosol] + NADP+ [cytosol]. (No1), no gene assigned.
- 2.17865e-05 prot_P04798 [extracellular] + pmet_HMR_7001 [cytosol] → (1R,2S)-naphthalene 1,2-oxide [cytosol] + H2O [cytosol] + NADP+ [cytosol]. (No2), no gene assigned.
- 2.17865e-05 prot_P24462 [extracellular] + pmet_HMR_7001 [cytosol] → (1R,2S)-naphthalene 1,2-oxide [cytosol] + H2O [cytosol] + NADP+ [cytosol]. (No3), no gene assigned.
- 2.17865e-05 prot_P20815 [extracellular] + pmet_HMR_7002 [cytosol] → (1S,2R)-naphthalene 1,2-oxide [cytosol] + H2O [cytosol] + NADP+ [cytosol]. (No1), no gene assigned.
- 2.17865e-05 prot_P04798 [extracellular] + pmet_HMR_7002 [cytosol] → (1S,2R)-naphthalene 1,2-oxide [cytosol] + H2O [cytosol] + NADP+ [cytosol]. (No2), no gene assigned.
- 2.17865e-05 prot_P24462 [extracellular] + pmet_HMR_7002 [cytosol] → (1S,2R)-naphthalene 1,2-oxide [cytosol] + H2O [cytosol] + NADP+ [cytosol]. (No3), no gene assigned.
- 2.17865e-05 prot_P20815 [extracellular] + pmet_HMR_7017 [cytosol] → aflatoxin Q1 [cytosol] + H2O [cytosol] + NADP+ [cytosol]. (No1), no gene assigned.
- 2.17865e-05 prot_P04798 [extracellular] + pmet_HMR_7017 [cytosol] → aflatoxin Q1 [cytosol] + H2O [cytosol] + NADP+ [cytosol]. (No2), no gene assigned.
- 2.17865e-05 prot_P24462 [extracellular] + pmet_HMR_7017 [cytosol] → aflatoxin Q1 [cytosol] + H2O [cytosol] + NADP+ [cytosol]. (No3), no gene assigned.
- 2.17865e-05 prot_P20815 [extracellular] + pmet_HMR_7019 [cytosol] → aflatoxin M1-8,9-epoxide [cytosol] + H2O [cytosol] + NADP+ [cytosol]. (No1), no gene assigned.
- 2.17865e-05 prot_P04798 [extracellular] + pmet_HMR_7019 [cytosol] → aflatoxin M1-8,9-epoxide [cytosol] + H2O [cytosol] + NADP+ [cytosol]. (No2), no gene assigned.
- 2.17865e-05 prot_P24462 [extracellular] + pmet_HMR_7019 [cytosol] → aflatoxin M1-8,9-epoxide [cytosol] + H2O [cytosol] + NADP+ [cytosol]. (No3), no gene assigned.
- 2.17865e-05 prot_P20815 [extracellular] + pmet_HMR_7021 [cytosol] → aflatoxin B1-exo-8,9-epoxide [cytosol] + H2O [cytosol] + NADP+ [cytosol]. (No1), no gene assigned.
- 2.17865e-05 prot_P04798 [extracellular] + pmet_HMR_7021 [cytosol] → aflatoxin B1-exo-8,9-epoxide [cytosol] + H2O [cytosol] + NADP+ [cytosol]. (No2), no gene assigned.
- 2.17865e-05 prot_P24462 [extracellular] + pmet_HMR_7021 [cytosol] → aflatoxin B1-exo-8,9-epoxide [cytosol] + H2O [cytosol] + NADP+ [cytosol]. (No3), no gene assigned.
- 2.17865e-05 prot_P20815 [extracellular] + pmet_HMR_7030 [cytosol] → H2O [cytosol] + NADP+ [cytosol] + TAG epoxide [cytosol]. (No1), no gene assigned.
- 2.17865e-05 prot_P04798 [extracellular] + pmet_HMR_7030 [cytosol] → H2O [cytosol] + NADP+ [cytosol] + TAG epoxide [cytosol]. (No2), no gene assigned.
- 2.17865e-05 prot_P24462 [extracellular] + pmet_HMR_7030 [cytosol] → H2O [cytosol] + NADP+ [cytosol] + TAG epoxide [cytosol]. (No3), no gene assigned.
- 2.17865e-05 prot_P20815 [extracellular] + pmet_HMR_7033 [cytosol] → chloral [cytosol] + H2O [cytosol] + NADP+ [cytosol]. (No1), no gene assigned.
- 2.17865e-05 prot_P04798 [extracellular] + pmet_HMR_7033 [cytosol] → chloral [cytosol] + H2O [cytosol] + NADP+ [cytosol]. (No2), no gene assigned.
- 2.17865e-05 prot_P24462 [extracellular] + pmet_HMR_7033 [cytosol] → chloral [cytosol] + H2O [cytosol] + NADP+ [cytosol]. (No3), no gene assigned.
- 4.3573e-05 prot_P20815 [extracellular] + pmet_HMR_7036 [cytosol] → 3 H2O [cytosol] + 2 NADP+ [cytosol] + trichloroacetate [cytosol]. (No1), no gene assigned.
- 4.3573e-05 prot_P04798 [extracellular] + pmet_HMR_7036 [cytosol] → 3 H2O [cytosol] + 2 NADP+ [cytosol] + trichloroacetate [cytosol]. (No2), no gene assigned.
- 4.3573e-05 prot_P24462 [extracellular] + pmet_HMR_7036 [cytosol] → 3 H2O [cytosol] + 2 NADP+ [cytosol] + trichloroacetate [cytosol]. (No3), no gene assigned.
- 2.17865e-05 prot_P20815 [extracellular] + pmet_HMR_7040 [cytosol] → bromobenzene-3,4-oxide [cytosol] + H2O [cytosol] + NADP+ [cytosol]. (No1), no gene assigned.
- 2.17865e-05 prot_P04798 [extracellular] + pmet_HMR_7040 [cytosol] → bromobenzene-3,4-oxide [cytosol] + H2O [cytosol] + NADP+ [cytosol]. (No2), no gene assigned.
- 2.17865e-05 prot_P24462 [extracellular] + pmet_HMR_7040 [cytosol] → bromobenzene-3,4-oxide [cytosol] + H2O [cytosol] + NADP+ [cytosol]. (No3), no gene assigned.
- 2.17865e-05 prot_P20815 [extracellular] + pmet_HMR_7048 [cytosol] → bromobenzene-2,3-oxide [cytosol] + H2O [cytosol] + NADP+ [cytosol]. (No1), no gene assigned.
- 2.17865e-05 prot_P04798 [extracellular] + pmet_HMR_7048 [cytosol] → bromobenzene-2,3-oxide [cytosol] + H2O [cytosol] + NADP+ [cytosol]. (No2), no gene assigned.
- 2.17865e-05 prot_P24462 [extracellular] + pmet_HMR_7048 [cytosol] → bromobenzene-2,3-oxide [cytosol] + H2O [cytosol] + NADP+ [cytosol]. (No3), no gene assigned.
- 2.17865e-05 prot_P20815 [extracellular] + pmet_HMR_7053 [cytosol] → 7-hydroxymethyl-12-methylbenz[a]anthracene [cytosol] + H2O [cytosol] + NADP+ [cytosol]. (No1), no gene assigned.
- 2.17865e-05 prot_P04798 [extracellular] + pmet_HMR_7053 [cytosol] → 7-hydroxymethyl-12-methylbenz[a]anthracene [cytosol] + H2O [cytosol] + NADP+ [cytosol]. (No2), no gene assigned.
- 2.17865e-05 prot_P24462 [extracellular] + pmet_HMR_7053 [cytosol] → 7-hydroxymethyl-12-methylbenz[a]anthracene [cytosol] + H2O [cytosol] + NADP+ [cytosol]. (No3), no gene assigned.
- 2.17865e-05 prot_P20815 [extracellular] + pmet_HMR_7054 [cytosol] → 7,12-dimethylbenz[a]anthracene 5,6-oxide [cytosol] + H2O [cytosol] + NADP+ [cytosol]. (No1), no gene assigned.
- 2.17865e-05 prot_P04798 [extracellular] + pmet_HMR_7054 [cytosol] → 7,12-dimethylbenz[a]anthracene 5,6-oxide [cytosol] + H2O [cytosol] + NADP+ [cytosol]. (No2), no gene assigned.
- 2.17865e-05 prot_P24462 [extracellular] + pmet_HMR_7054 [cytosol] → 7,12-dimethylbenz[a]anthracene 5,6-oxide [cytosol] + H2O [cytosol] + NADP+ [cytosol]. (No3), no gene assigned.
- 2.17865e-05 prot_P20815 [extracellular] + pmet_HMR_7056 [cytosol] → (1aalpha,2beta,3alpha,11calpha)-1a,2,3,11c-tetrahydro-6,11-dimethylbenzo[6,7]phenanthro[3,4-b]oxirene-2,3-diol [cytosol] + H2O [cytosol] + NADP+ [cytosol]. (No1), no gene assigned.
- 2.17865e-05 prot_P04798 [extracellular] + pmet_HMR_7056 [cytosol] → (1aalpha,2beta,3alpha,11calpha)-1a,2,3,11c-tetrahydro-6,11-dimethylbenzo[6,7]phenanthro[3,4-b]oxirene-2,3-diol [cytosol] + H2O [cytosol] + NADP+ [cytosol]. (No2), no gene assigned.
- 2.17865e-05 prot_P24462 [extracellular] + pmet_HMR_7056 [cytosol] → (1aalpha,2beta,3alpha,11calpha)-1a,2,3,11c-tetrahydro-6,11-dimethylbenzo[6,7]phenanthro[3,4-b]oxirene-2,3-diol [cytosol] + H2O [cytosol] + NADP+ [cytosol]. (No3), no gene assigned.
- 2.17865e-05 prot_P20815 [extracellular] + pmet_HMR_7060 [cytosol] → 4-[(hydroxymethyl)nitrosoamino]-1-(3-pyridinyl)-1-butanone [cytosol] + H2O [cytosol] + NADP+ [cytosol]. (No1), no gene assigned.
- 2.17865e-05 prot_P04798 [extracellular] + pmet_HMR_7060 [cytosol] → 4-[(hydroxymethyl)nitrosoamino]-1-(3-pyridinyl)-1-butanone [cytosol] + H2O [cytosol] + NADP+ [cytosol]. (No2), no gene assigned.
- 2.17865e-05 prot_P24462 [extracellular] + pmet_HMR_7060 [cytosol] → 4-[(hydroxymethyl)nitrosoamino]-1-(3-pyridinyl)-1-butanone [cytosol] + H2O [cytosol] + NADP+ [cytosol]. (No3), no gene assigned.
- 4-(n-nitrosomethylamino)-1-(3-pyridyl)-1-butanone [cytosol] + H+ [cytosol] + NADPH [cytosol] + O2 [cytosol] + 2.17865e-05 prot_P10635 [extracellular] → 4-hydroxy-4-(methylnitrosoamino)-1-(3-pyridinyl)-1-butanone [cytosol] + H2O [cytosol] + NADP+ [cytosol]. (No1), encoded by CYP2D6.
- 2.17865e-05 prot_P20815 [extracellular] + pmet_HMR_7078 [cytosol] → 1-nitronaphthalene-5,6-oxide [cytosol] + H2O [cytosol] + NADP+ [cytosol]. (No1), no gene assigned.
- 2.17865e-05 prot_P04798 [extracellular] + pmet_HMR_7078 [cytosol] → 1-nitronaphthalene-5,6-oxide [cytosol] + H2O [cytosol] + NADP+ [cytosol]. (No2), no gene assigned.
- 2.17865e-05 prot_P24462 [extracellular] + pmet_HMR_7078 [cytosol] → 1-nitronaphthalene-5,6-oxide [cytosol] + H2O [cytosol] + NADP+ [cytosol]. (No3), no gene assigned.
- 2.17865e-05 prot_P20815 [extracellular] + pmet_HMR_7082 [cytosol] → 1-nitronaphthalene-7,8-oxide [cytosol] + H2O [cytosol] + NADP+ [cytosol]. (No1), no gene assigned.
- 2.17865e-05 prot_P04798 [extracellular] + pmet_HMR_7082 [cytosol] → 1-nitronaphthalene-7,8-oxide [cytosol] + H2O [cytosol] + NADP+ [cytosol]. (No2), no gene assigned.
- 2.17865e-05 prot_P24462 [extracellular] + pmet_HMR_7082 [cytosol] → 1-nitronaphthalene-7,8-oxide [cytosol] + H2O [cytosol] + NADP+ [cytosol]. (No3), no gene assigned.
- 2.17865e-05 prot_P20815 [extracellular] + pmet_HMR_7088 [cytosol] → 2,2-dichloroacetaldehyde [cytosol] + H2O [cytosol] + NADP+ [cytosol]. (No1), no gene assigned.
- 2.17865e-05 prot_P04798 [extracellular] + pmet_HMR_7088 [cytosol] → 2,2-dichloroacetaldehyde [cytosol] + H2O [cytosol] + NADP+ [cytosol]. (No2), no gene assigned.
- 2.17865e-05 prot_P24462 [extracellular] + pmet_HMR_7088 [cytosol] → 2,2-dichloroacetaldehyde [cytosol] + H2O [cytosol] + NADP+ [cytosol]. (No3), no gene assigned.
- ebastine [endoplasmic reticulum] + H+ [endoplasmic reticulum] + NADPH [endoplasmic reticulum] + O2 [endoplasmic reticulum] + 2.17865e-05 prot_Q9HCS2 [extracellular] → H2O [endoplasmic reticulum] + hydroxylated-ebastine [endoplasmic reticulum] + NADP+ [endoplasmic reticulum]. (No1), encoded by CYP4F12.
- 4.62963e-05 prot_Q6PCB7 [extracellular] + pmet_HMR_0292 [extracellular] → cis-gondoic acid [cytosol]. (No2), no gene assigned.
- 4.62963e-05 prot_Q6PCB7 [extracellular] + pmet_HMR_0296 [extracellular] → 9-eicosenoic acid [cytosol]. (No2), no gene assigned.
- 4.62963e-05 prot_Q6P1M0 [extracellular] + pmet_HMR_0296 [extracellular] → 9-eicosenoic acid [cytosol]. (No7), no gene assigned.
- 4.62963e-05 prot_Q6PCB7 [extracellular] + pmet_HMR_0300 [extracellular] → 8,11-eicosadienoic acid [cytosol]. (No2), no gene assigned.
- 4.62963e-05 prot_Q5K4L6 [extracellular] + pmet_HMR_0300 [extracellular] → 8,11-eicosadienoic acid [cytosol]. (No4), no gene assigned.
- 4.62963e-05 prot_Q6P1M0 [extracellular] + pmet_HMR_0300 [extracellular] → 8,11-eicosadienoic acid [cytosol]. (No7), no gene assigned.
- 4.62963e-05 prot_Q6PCB7 [extracellular] + pmet_HMR_0304 [extracellular] → mead acid [cytosol]. (No2), no gene assigned.
- 4.62963e-05 prot_Q5K4L6 [extracellular] + pmet_HMR_0304 [extracellular] → mead acid [cytosol]. (No4), no gene assigned.
- 4.62963e-05 prot_Q6P1M0 [extracellular] + pmet_HMR_0304 [extracellular] → mead acid [cytosol]. (No7), no gene assigned.
- 4.62963e-05 prot_Q6PCB7 [extracellular] + pmet_HMR_0308 [extracellular] → henicosanoic acid [cytosol]. (No2), no gene assigned.
- 4.62963e-05 prot_Q5K4L6 [extracellular] + pmet_HMR_0308 [extracellular] → henicosanoic acid [cytosol]. (No4), no gene assigned.
- 4.62963e-05 prot_Q6P1M0 [extracellular] + pmet_HMR_0308 [extracellular] → henicosanoic acid [cytosol]. (No7), no gene assigned.
- 4.62963e-05 prot_Q6PCB7 [extracellular] + pmet_HMR_0312 [extracellular] → behenic acid [cytosol]. (No2), no gene assigned.
- 4.62963e-05 prot_Q5K4L6 [extracellular] + pmet_HMR_0312 [extracellular] → behenic acid [cytosol]. (No4), no gene assigned.
- 4.62963e-05 prot_Q6P1M0 [extracellular] + pmet_HMR_0312 [extracellular] → behenic acid [cytosol]. (No7), no gene assigned.
- 4.62963e-05 prot_Q6PCB7 [extracellular] + pmet_HMR_0318 [extracellular] → cis-erucic acid [cytosol]. (No2), no gene assigned.
- 4.62963e-05 prot_Q5K4L6 [extracellular] + pmet_HMR_0318 [extracellular] → cis-erucic acid [cytosol]. (No4), no gene assigned.
- 4.62963e-05 prot_Q6P1M0 [extracellular] + pmet_HMR_0318 [extracellular] → cis-erucic acid [cytosol]. (No7), no gene assigned.
- 4.62963e-05 prot_Q6PCB7 [extracellular] + pmet_HMR_0322 [extracellular] → cis-cetoleic acid [cytosol]. (No2), no gene assigned.
- 4.62963e-05 prot_Q5K4L6 [extracellular] + pmet_HMR_0322 [extracellular] → cis-cetoleic acid [cytosol]. (No4), no gene assigned.
- 4.62963e-05 prot_Q6P1M0 [extracellular] + pmet_HMR_0322 [extracellular] → cis-cetoleic acid [cytosol]. (No7), no gene assigned.
- 4.62963e-05 prot_Q6PCB7 [extracellular] + pmet_HMR_0326 [extracellular] → tricosanoic acid [cytosol]. (No2), no gene assigned.
- 4.62963e-05 prot_Q5K4L6 [extracellular] + pmet_HMR_0326 [extracellular] → tricosanoic acid [cytosol]. (No4), no gene assigned.
- 4.62963e-05 prot_Q6P1M0 [extracellular] + pmet_HMR_0326 [extracellular] → tricosanoic acid [cytosol]. (No7), no gene assigned.
- 4.62963e-05 prot_Q6PCB7 [extracellular] + pmet_HMR_0330 [extracellular] → lignocerate [cytosol]. (No2), no gene assigned.
- 4.62963e-05 prot_Q5K4L6 [extracellular] + pmet_HMR_0330 [extracellular] → lignocerate [cytosol]. (No4), no gene assigned.
- 4.62963e-05 prot_Q6P1M0 [extracellular] + pmet_HMR_0330 [extracellular] → lignocerate [cytosol]. (No7), no gene assigned.
- 4.62963e-05 prot_Q6PCB7 [extracellular] + pmet_HMR_0336 [extracellular] → nervonic acid [cytosol]. (No2), no gene assigned.
- 4.62963e-05 prot_Q5K4L6 [extracellular] + pmet_HMR_0336 [extracellular] → nervonic acid [cytosol]. (No4), no gene assigned.
- 4.62963e-05 prot_Q6P1M0 [extracellular] + pmet_HMR_0336 [extracellular] → nervonic acid [cytosol]. (No7), no gene assigned.
- 4.62963e-05 prot_Q6PCB7 [extracellular] + pmet_HMR_0340 [extracellular] → cerotic acid [cytosol]. (No2), no gene assigned.
- 4.62963e-05 prot_Q5K4L6 [extracellular] + pmet_HMR_0340 [extracellular] → cerotic acid [cytosol]. (No4), no gene assigned.
- 4.62963e-05 prot_Q6P1M0 [extracellular] + pmet_HMR_0340 [extracellular] → cerotic acid [cytosol]. (No7), no gene assigned.
- 4.62963e-05 prot_Q6PCB7 [extracellular] + pmet_HMR_0344 [extracellular] → ximenic acid [cytosol]. (No2), no gene assigned.
- 4.62963e-05 prot_Q5K4L6 [extracellular] + pmet_HMR_0344 [extracellular] → ximenic acid [cytosol]. (No4), no gene assigned.
- 4.62963e-05 prot_Q6P1M0 [extracellular] + pmet_HMR_0344 [extracellular] → ximenic acid [cytosol]. (No7), no gene assigned.
- 4.62963e-05 prot_Q6PCB7 [extracellular] + pmet_HMR_0348 [extracellular] → linolenate [cytosol]. (No2), no gene assigned.
- 4.62963e-05 prot_Q5K4L6 [extracellular] + pmet_HMR_0348 [extracellular] → linolenate [cytosol]. (No4), no gene assigned.
- 4.62963e-05 prot_Q6P1M0 [extracellular] + pmet_HMR_0348 [extracellular] → linolenate [cytosol]. (No7), no gene assigned.
- 4.62963e-05 prot_Q6PCB7 [extracellular] + pmet_HMR_0352 [extracellular] → stearidonic acid [cytosol]. (No2), no gene assigned.
- 4.62963e-05 prot_Q5K4L6 [extracellular] + pmet_HMR_0352 [extracellular] → stearidonic acid [cytosol]. (No4), no gene assigned.
- 4.62963e-05 prot_Q6P1M0 [extracellular] + pmet_HMR_0352 [extracellular] → stearidonic acid [cytosol]. (No7), no gene assigned.
- 4.62963e-05 prot_Q6PCB7 [extracellular] + pmet_HMR_0356 [extracellular] → omega-3-arachidonic acid [cytosol]. (No2), no gene assigned.
- 4.62963e-05 prot_Q5K4L6 [extracellular] + pmet_HMR_0356 [extracellular] → omega-3-arachidonic acid [cytosol]. (No4), no gene assigned.
- 4.62963e-05 prot_Q6P1M0 [extracellular] + pmet_HMR_0356 [extracellular] → omega-3-arachidonic acid [cytosol]. (No7), no gene assigned.
- 4.62963e-05 prot_Q6PCB7 [extracellular] + pmet_HMR_0360 [extracellular] → EPA [cytosol]. (No2), no gene assigned.
- 4.62963e-05 prot_Q5K4L6 [extracellular] + pmet_HMR_0360 [extracellular] → EPA [cytosol]. (No4), no gene assigned.
- 4.62963e-05 prot_Q6P1M0 [extracellular] + pmet_HMR_0360 [extracellular] → EPA [cytosol]. (No7), no gene assigned.
- 4.62963e-05 prot_Q6PCB7 [extracellular] + pmet_HMR_0364 [extracellular] → DPA [cytosol]. (No2), no gene assigned.
- 4.62963e-05 prot_Q5K4L6 [extracellular] + pmet_HMR_0364 [extracellular] → DPA [cytosol]. (No4), no gene assigned.
- 4.62963e-05 prot_Q6P1M0 [extracellular] + pmet_HMR_0364 [extracellular] → DPA [cytosol]. (No7), no gene assigned.
- 4.62963e-05 prot_Q6PCB7 [extracellular] + pmet_HMR_0368 [extracellular] → (9Z,12Z,15Z,18Z,21Z)-TPA [cytosol]. (No2), no gene assigned.
- 4.62963e-05 prot_P16671 [extracellular] + pmet_HMR_0368 [extracellular] → (9Z,12Z,15Z,18Z,21Z)-TPA [cytosol]. (No3), no gene assigned.
- 4.62963e-05 prot_Q5K4L6 [extracellular] + pmet_HMR_0368 [extracellular] → (9Z,12Z,15Z,18Z,21Z)-TPA [cytosol]. (No4), no gene assigned.
- 4.62963e-05 prot_P07148 [extracellular] + pmet_HMR_0368 [extracellular] → (9Z,12Z,15Z,18Z,21Z)-TPA [cytosol]. (No5), no gene assigned.
- 4.62963e-05 prot_Q6P1M0 [extracellular] + pmet_HMR_0368 [extracellular] → (9Z,12Z,15Z,18Z,21Z)-TPA [cytosol]. (No7), no gene assigned.
- 4.62963e-05 prot_P05413 [extracellular] + pmet_HMR_0372 [extracellular] → (6Z,9Z,12Z,15Z,18Z,21Z)-THA [cytosol]. (No1), no gene assigned.
- 4.62963e-05 prot_Q6PCB7 [extracellular] + pmet_HMR_0372 [extracellular] → (6Z,9Z,12Z,15Z,18Z,21Z)-THA [cytosol]. (No2), no gene assigned.
- 4.62963e-05 prot_P16671 [extracellular] + pmet_HMR_0372 [extracellular] → (6Z,9Z,12Z,15Z,18Z,21Z)-THA [cytosol]. (No3), no gene assigned.
- 4.62963e-05 prot_Q5K4L6 [extracellular] + pmet_HMR_0372 [extracellular] → (6Z,9Z,12Z,15Z,18Z,21Z)-THA [cytosol]. (No4), no gene assigned.
- 4.62963e-05 prot_P07148 [extracellular] + pmet_HMR_0372 [extracellular] → (6Z,9Z,12Z,15Z,18Z,21Z)-THA [cytosol]. (No5), no gene assigned.
- 4.62963e-05 prot_Q01469 [extracellular] + pmet_HMR_0372 [extracellular] → (6Z,9Z,12Z,15Z,18Z,21Z)-THA [cytosol]. (No6), no gene assigned.
- 4.62963e-05 prot_Q6P1M0 [extracellular] + pmet_HMR_0372 [extracellular] → (6Z,9Z,12Z,15Z,18Z,21Z)-THA [cytosol]. (No7), no gene assigned.
- 4.62963e-05 prot_P15090 [extracellular] + pmet_HMR_0372 [extracellular] → (6Z,9Z,12Z,15Z,18Z,21Z)-THA [cytosol]. (No8), no gene assigned.
- 4.62963e-05 prot_P05413 [extracellular] + pmet_HMR_0376 [extracellular] → DHA [cytosol]. (No1), no gene assigned.
- 4.62963e-05 prot_Q6PCB7 [extracellular] + pmet_HMR_0376 [extracellular] → DHA [cytosol]. (No2), no gene assigned.
- 4.62963e-05 prot_P16671 [extracellular] + pmet_HMR_0376 [extracellular] → DHA [cytosol]. (No3), no gene assigned.
- 4.62963e-05 prot_Q5K4L6 [extracellular] + pmet_HMR_0376 [extracellular] → DHA [cytosol]. (No4), no gene assigned.
- 4.62963e-05 prot_P07148 [extracellular] + pmet_HMR_0376 [extracellular] → DHA [cytosol]. (No5), no gene assigned.
- 4.62963e-05 prot_Q01469 [extracellular] + pmet_HMR_0376 [extracellular] → DHA [cytosol]. (No6), no gene assigned.
- 4.62963e-05 prot_Q6P1M0 [extracellular] + pmet_HMR_0376 [extracellular] → DHA [cytosol]. (No7), no gene assigned.
- 4.62963e-05 prot_P15090 [extracellular] + pmet_HMR_0376 [extracellular] → DHA [cytosol]. (No8), no gene assigned.
- 4.62963e-05 prot_P05413 [extracellular] + pmet_HMR_0380 [extracellular] → (11Z,14Z,17Z)-eicosatrienoic acid [cytosol]. (No1), no gene assigned.
- 4.62963e-05 prot_Q6PCB7 [extracellular] + pmet_HMR_0380 [extracellular] → (11Z,14Z,17Z)-eicosatrienoic acid [cytosol]. (No2), no gene assigned.
- 4.62963e-05 prot_P16671 [extracellular] + pmet_HMR_0380 [extracellular] → (11Z,14Z,17Z)-eicosatrienoic acid [cytosol]. (No3), no gene assigned.
- 4.62963e-05 prot_Q5K4L6 [extracellular] + pmet_HMR_0380 [extracellular] → (11Z,14Z,17Z)-eicosatrienoic acid [cytosol]. (No4), no gene assigned.
- 4.62963e-05 prot_P07148 [extracellular] + pmet_HMR_0380 [extracellular] → (11Z,14Z,17Z)-eicosatrienoic acid [cytosol]. (No5), no gene assigned.
- 4.62963e-05 prot_Q01469 [extracellular] + pmet_HMR_0380 [extracellular] → (11Z,14Z,17Z)-eicosatrienoic acid [cytosol]. (No6), no gene assigned.
- 4.62963e-05 prot_Q6P1M0 [extracellular] + pmet_HMR_0380 [extracellular] → (11Z,14Z,17Z)-eicosatrienoic acid [cytosol]. (No7), no gene assigned.
- 4.62963e-05 prot_P15090 [extracellular] + pmet_HMR_0380 [extracellular] → (11Z,14Z,17Z)-eicosatrienoic acid [cytosol]. (No8), no gene assigned.
- 4.62963e-05 prot_P05413 [extracellular] + pmet_HMR_0384 [extracellular] → 13,16,19-docosatrienoic acid [cytosol]. (No1), no gene assigned.
- 4.62963e-05 prot_Q6PCB7 [extracellular] + pmet_HMR_0384 [extracellular] → 13,16,19-docosatrienoic acid [cytosol]. (No2), no gene assigned.
- 4.62963e-05 prot_P16671 [extracellular] + pmet_HMR_0384 [extracellular] → 13,16,19-docosatrienoic acid [cytosol]. (No3), no gene assigned.
- 4.62963e-05 prot_Q5K4L6 [extracellular] + pmet_HMR_0384 [extracellular] → 13,16,19-docosatrienoic acid [cytosol]. (No4), no gene assigned.
- 4.62963e-05 prot_P07148 [extracellular] + pmet_HMR_0384 [extracellular] → 13,16,19-docosatrienoic acid [cytosol]. (No5), no gene assigned.
- 4.62963e-05 prot_Q01469 [extracellular] + pmet_HMR_0384 [extracellular] → 13,16,19-docosatrienoic acid [cytosol]. (No6), no gene assigned.
- 4.62963e-05 prot_Q6P1M0 [extracellular] + pmet_HMR_0384 [extracellular] → 13,16,19-docosatrienoic acid [cytosol]. (No7), no gene assigned.
- 4.62963e-05 prot_P15090 [extracellular] + pmet_HMR_0384 [extracellular] → 13,16,19-docosatrienoic acid [cytosol]. (No8), no gene assigned.
- 4.62963e-05 prot_P05413 [extracellular] + pmet_HMR_0388 [extracellular] → 10,13,16,19-docosatetraenoic acid [cytosol]. (No1), no gene assigned.
- 4.62963e-05 prot_Q6PCB7 [extracellular] + pmet_HMR_0388 [extracellular] → 10,13,16,19-docosatetraenoic acid [cytosol]. (No2), no gene assigned.
- 4.62963e-05 prot_P16671 [extracellular] + pmet_HMR_0388 [extracellular] → 10,13,16,19-docosatetraenoic acid [cytosol]. (No3), no gene assigned.
- 4.62963e-05 prot_Q5K4L6 [extracellular] + pmet_HMR_0388 [extracellular] → 10,13,16,19-docosatetraenoic acid [cytosol]. (No4), no gene assigned.
- 4.62963e-05 prot_P07148 [extracellular] + pmet_HMR_0388 [extracellular] → 10,13,16,19-docosatetraenoic acid [cytosol]. (No5), no gene assigned.
- 4.62963e-05 prot_Q01469 [extracellular] + pmet_HMR_0388 [extracellular] → 10,13,16,19-docosatetraenoic acid [cytosol]. (No6), no gene assigned.
- 4.62963e-05 prot_Q6P1M0 [extracellular] + pmet_HMR_0388 [extracellular] → 10,13,16,19-docosatetraenoic acid [cytosol]. (No7), no gene assigned.
- 4.62963e-05 prot_P15090 [extracellular] + pmet_HMR_0388 [extracellular] → 10,13,16,19-docosatetraenoic acid [cytosol]. (No8), no gene assigned.
- 4.62963e-05 prot_P05413 [extracellular] + pmet_HMR_0392 [extracellular] → 12,15,18,21-tetracosatetraenoic acid [cytosol]. (No1), no gene assigned.
- 4.62963e-05 prot_Q6PCB7 [extracellular] + pmet_HMR_0392 [extracellular] → 12,15,18,21-tetracosatetraenoic acid [cytosol]. (No2), no gene assigned.
- 4.62963e-05 prot_P16671 [extracellular] + pmet_HMR_0392 [extracellular] → 12,15,18,21-tetracosatetraenoic acid [cytosol]. (No3), no gene assigned.
- 4.62963e-05 prot_Q5K4L6 [extracellular] + pmet_HMR_0392 [extracellular] → 12,15,18,21-tetracosatetraenoic acid [cytosol]. (No4), no gene assigned.
- 4.62963e-05 prot_P07148 [extracellular] + pmet_HMR_0392 [extracellular] → 12,15,18,21-tetracosatetraenoic acid [cytosol]. (No5), no gene assigned.
- 4.62963e-05 prot_Q01469 [extracellular] + pmet_HMR_0392 [extracellular] → 12,15,18,21-tetracosatetraenoic acid [cytosol]. (No6), no gene assigned.
- 4.62963e-05 prot_Q6P1M0 [extracellular] + pmet_HMR_0392 [extracellular] → 12,15,18,21-tetracosatetraenoic acid [cytosol]. (No7), no gene assigned.
- 4.62963e-05 prot_P15090 [extracellular] + pmet_HMR_0392 [extracellular] → 12,15,18,21-tetracosatetraenoic acid [cytosol]. (No8), no gene assigned.
- 4.62963e-05 prot_P05413 [extracellular] + pmet_HMR_0396 [extracellular] → linoleate [cytosol]. (No1), no gene assigned.
- 4.62963e-05 prot_Q6PCB7 [extracellular] + pmet_HMR_0396 [extracellular] → linoleate [cytosol]. (No2), no gene assigned.
- 4.62963e-05 prot_P16671 [extracellular] + pmet_HMR_0396 [extracellular] → linoleate [cytosol]. (No3), no gene assigned.
- 4.62963e-05 prot_Q5K4L6 [extracellular] + pmet_HMR_0396 [extracellular] → linoleate [cytosol]. (No4), no gene assigned.
- 4.62963e-05 prot_P07148 [extracellular] + pmet_HMR_0396 [extracellular] → linoleate [cytosol]. (No5), no gene assigned.
- 4.62963e-05 prot_Q01469 [extracellular] + pmet_HMR_0396 [extracellular] → linoleate [cytosol]. (No6), no gene assigned.
- 4.62963e-05 prot_Q6P1M0 [extracellular] + pmet_HMR_0396 [extracellular] → linoleate [cytosol]. (No7), no gene assigned.
- 4.62963e-05 prot_P15090 [extracellular] + pmet_HMR_0396 [extracellular] → linoleate [cytosol]. (No8), no gene assigned.
- 4.62963e-05 prot_P05413 [extracellular] + pmet_HMR_0400 [extracellular] → gamma-linolenate [cytosol]. (No1), no gene assigned.
- 4.62963e-05 prot_Q6PCB7 [extracellular] + pmet_HMR_0400 [extracellular] → gamma-linolenate [cytosol]. (No2), no gene assigned.
- 4.62963e-05 prot_P16671 [extracellular] + pmet_HMR_0400 [extracellular] → gamma-linolenate [cytosol]. (No3), no gene assigned.
- 4.62963e-05 prot_Q5K4L6 [extracellular] + pmet_HMR_0400 [extracellular] → gamma-linolenate [cytosol]. (No4), no gene assigned.
- 4.62963e-05 prot_P07148 [extracellular] + pmet_HMR_0400 [extracellular] → gamma-linolenate [cytosol]. (No5), no gene assigned.
- 4.62963e-05 prot_Q01469 [extracellular] + pmet_HMR_0400 [extracellular] → gamma-linolenate [cytosol]. (No6), no gene assigned.
- 4.62963e-05 prot_Q6P1M0 [extracellular] + pmet_HMR_0400 [extracellular] → gamma-linolenate [cytosol]. (No7), no gene assigned.
- 4.62963e-05 prot_P15090 [extracellular] + pmet_HMR_0400 [extracellular] → gamma-linolenate [cytosol]. (No8), no gene assigned.
- 4.62963e-05 prot_P05413 [extracellular] + pmet_HMR_0404 [extracellular] → dihomo-gamma-linolenate [cytosol]. (No1), no gene assigned.
- 4.62963e-05 prot_Q6PCB7 [extracellular] + pmet_HMR_0404 [extracellular] → dihomo-gamma-linolenate [cytosol]. (No2), no gene assigned.
- 4.62963e-05 prot_P16671 [extracellular] + pmet_HMR_0404 [extracellular] → dihomo-gamma-linolenate [cytosol]. (No3), no gene assigned.
- 4.62963e-05 prot_Q5K4L6 [extracellular] + pmet_HMR_0404 [extracellular] → dihomo-gamma-linolenate [cytosol]. (No4), no gene assigned.
- 4.62963e-05 prot_P07148 [extracellular] + pmet_HMR_0404 [extracellular] → dihomo-gamma-linolenate [cytosol]. (No5), no gene assigned.
- 4.62963e-05 prot_Q01469 [extracellular] + pmet_HMR_0404 [extracellular] → dihomo-gamma-linolenate [cytosol]. (No6), no gene assigned.
- 4.62963e-05 prot_Q6P1M0 [extracellular] + pmet_HMR_0404 [extracellular] → dihomo-gamma-linolenate [cytosol]. (No7), no gene assigned.
- 4.62963e-05 prot_P15090 [extracellular] + pmet_HMR_0404 [extracellular] → dihomo-gamma-linolenate [cytosol]. (No8), no gene assigned.
- 4.62963e-05 prot_P05413 [extracellular] + pmet_HMR_0408 [extracellular] → arachidonate [cytosol]. (No1), no gene assigned.
- 4.62963e-05 prot_Q6PCB7 [extracellular] + pmet_HMR_0408 [extracellular] → arachidonate [cytosol]. (No2), no gene assigned.
- 4.62963e-05 prot_P16671 [extracellular] + pmet_HMR_0408 [extracellular] → arachidonate [cytosol]. (No3), no gene assigned.
- 4.62963e-05 prot_Q5K4L6 [extracellular] + pmet_HMR_0408 [extracellular] → arachidonate [cytosol]. (No4), no gene assigned.
- 4.62963e-05 prot_P07148 [extracellular] + pmet_HMR_0408 [extracellular] → arachidonate [cytosol]. (No5), no gene assigned.
- 4.62963e-05 prot_Q01469 [extracellular] + pmet_HMR_0408 [extracellular] → arachidonate [cytosol]. (No6), no gene assigned.
- 4.62963e-05 prot_Q6P1M0 [extracellular] + pmet_HMR_0408 [extracellular] → arachidonate [cytosol]. (No7), no gene assigned.
- 4.62963e-05 prot_P15090 [extracellular] + pmet_HMR_0408 [extracellular] → arachidonate [cytosol]. (No8), no gene assigned.
- 4.62963e-05 prot_P05413 [extracellular] + pmet_HMR_0412 [extracellular] → adrenic acid [cytosol]. (No1), no gene assigned.
- 4.62963e-05 prot_Q6PCB7 [extracellular] + pmet_HMR_0412 [extracellular] → adrenic acid [cytosol]. (No2), no gene assigned.
- 4.62963e-05 prot_P16671 [extracellular] + pmet_HMR_0412 [extracellular] → adrenic acid [cytosol]. (No3), no gene assigned.
- 4.62963e-05 prot_Q5K4L6 [extracellular] + pmet_HMR_0412 [extracellular] → adrenic acid [cytosol]. (No4), no gene assigned.
- 4.62963e-05 prot_P07148 [extracellular] + pmet_HMR_0412 [extracellular] → adrenic acid [cytosol]. (No5), no gene assigned.
- 4.62963e-05 prot_Q01469 [extracellular] + pmet_HMR_0412 [extracellular] → adrenic acid [cytosol]. (No6), no gene assigned.
- 4.62963e-05 prot_Q6P1M0 [extracellular] + pmet_HMR_0412 [extracellular] → adrenic acid [cytosol]. (No7), no gene assigned.
- 4.62963e-05 prot_P15090 [extracellular] + pmet_HMR_0412 [extracellular] → adrenic acid [cytosol]. (No8), no gene assigned.
- 4.62963e-05 prot_P05413 [extracellular] + pmet_HMR_0416 [extracellular] → (9Z,12Z,15Z,18Z)-TTA [cytosol]. (No1), no gene assigned.
- 4.62963e-05 prot_Q6PCB7 [extracellular] + pmet_HMR_0416 [extracellular] → (9Z,12Z,15Z,18Z)-TTA [cytosol]. (No2), no gene assigned.
- 4.62963e-05 prot_P16671 [extracellular] + pmet_HMR_0416 [extracellular] → (9Z,12Z,15Z,18Z)-TTA [cytosol]. (No3), no gene assigned.
- 4.62963e-05 prot_Q5K4L6 [extracellular] + pmet_HMR_0416 [extracellular] → (9Z,12Z,15Z,18Z)-TTA [cytosol]. (No4), no gene assigned.
- 4.62963e-05 prot_P07148 [extracellular] + pmet_HMR_0416 [extracellular] → (9Z,12Z,15Z,18Z)-TTA [cytosol]. (No5), no gene assigned.
- 4.62963e-05 prot_Q01469 [extracellular] + pmet_HMR_0416 [extracellular] → (9Z,12Z,15Z,18Z)-TTA [cytosol]. (No6), no gene assigned.
- 4.62963e-05 prot_Q6P1M0 [extracellular] + pmet_HMR_0416 [extracellular] → (9Z,12Z,15Z,18Z)-TTA [cytosol]. (No7), no gene assigned.
- 4.62963e-05 prot_P15090 [extracellular] + pmet_HMR_0416 [extracellular] → (9Z,12Z,15Z,18Z)-TTA [cytosol]. (No8), no gene assigned.
- 4.62963e-05 prot_P05413 [extracellular] + pmet_HMR_0420 [extracellular] → (6Z,9Z,12Z,15Z,18Z)-TPA [cytosol]. (No1), no gene assigned.
- 4.62963e-05 prot_Q6PCB7 [extracellular] + pmet_HMR_0420 [extracellular] → (6Z,9Z,12Z,15Z,18Z)-TPA [cytosol]. (No2), no gene assigned.
- 4.62963e-05 prot_P16671 [extracellular] + pmet_HMR_0420 [extracellular] → (6Z,9Z,12Z,15Z,18Z)-TPA [cytosol]. (No3), no gene assigned.
- 4.62963e-05 prot_Q5K4L6 [extracellular] + pmet_HMR_0420 [extracellular] → (6Z,9Z,12Z,15Z,18Z)-TPA [cytosol]. (No4), no gene assigned.